Toluene degradation in an organism or community that the file does not name
Subsystem of Model Exported from COBRA Toolbox (ashi198/GSMM_internship), a genome-scale metabolic model of an organism or community that the file does not name. It holds 18 reactions and 17 genes.
The model file names no subsystems; reactions are grouped by the subsystem or pathway that their identifiers have in BiGG, VMH, KEGG or MetaCyc, so a group may be only a fragment of its pathway.

1. 4-hydroxybenzaldehyde:NAD+ oxidoreductase
   H2O + NAD+ + 4-Hydroxybenzaldehyde <-> NADH + H+ + 4-Hydroxybenzoate  (unknownCompartment1)
   Genes: COBRAProtein85 or COBRAProtein87 or COBRAProtein88 or COBRAProtein89
   Note: Included by getKEGGModelForOrganism (using HMMs)

2. 4-hydroxybenzaldehyde:NADP+ oxidoreductase
   H2O + NADP+ + 4-Hydroxybenzaldehyde <-> NADPH + H+ + 4-Hydroxybenzoate  (unknownCompartment1)
   Genes: COBRAProtein85 or COBRAProtein86 or COBRAProtein87 or COBRAProtein88 or COBRAProtein89
   Note: Included by getKEGGModelForOrganism (using HMMs)

3. Benzyl alcohol:NAD+ oxidoreductase
   NAD+ + Benzyl alcohol <-> NADH + H+ + Benzaldehyde  (unknownCompartment1)
   Genes: COBRAProtein1
   Note: Included by getKEGGModelForOrganism (using HMMs)

4. Benzaldehyde:NAD+ oxidoreductase
   H2O + NAD+ + Benzaldehyde <-> NADH + H+ + Benzoate  (unknownCompartment1)
   Genes: COBRAProtein85 or COBRAProtein87 or COBRAProtein88 or COBRAProtein89
   Note: Included by getKEGGModelForOrganism (using HMMs)

5. toluene, ferredoxin:oxygen oxidoreductase (methyl-hydroxylating);
   H2O + 2 Oxidized ferredoxin + Benzyl alcohol <-> Oxygen + 2 H+ + 2 Reduced ferredoxin + Toluene  (unknownCompartment1)
   Genes: COBRAProtein166 or COBRAProtein167
   Note: Included by getKEGGModelForOrganism (using HMMs)

6. toluene,NADH:oxygen oxidoreductase (2,3-dihydroxylating)
   NADH + Oxygen + H+ + Toluene <-> H2O + NAD+ + o-Cresol  (unknownCompartment1)
   Genes: COBRAProtein166 or COBRAProtein167 or COBRAProtein168
   Note: Included by getKEGGModelForOrganism (using HMMs)

7. o-cresol,NADH:oxygen oxidoreductase (2,3-dihydroxylating)
   NADH + Oxygen + H+ + o-Cresol <-> H2O + NAD+ + 2,3-Dihydroxytoluene  (unknownCompartment1)
   Genes: COBRAProtein166 or COBRAProtein167 or COBRAProtein168
   Note: Included by getKEGGModelForOrganism (using HMMs)

8. Toluene,NADPH:oxogen oxidoreductase (3-hydroxylating)
   NADPH + Oxygen + H+ + Toluene <-> H2O + NADP+ + 3-Cresol  (unknownCompartment1)
   Genes: COBRAProtein166 or COBRAProtein167
   Note: Included by getKEGGModelForOrganism (using HMMs)

9. toluene,NADH:oxygen oxidoreductase (4-hydroxylating)
   NADH + Oxygen + H+ + Toluene <-> H2O + NAD+ + 4-Cresol  (unknownCompartment1)
   Genes: COBRAProtein166 or COBRAProtein167
   Note: Included by getKEGGModelForOrganism (using HMMs)

10. 4-Methylmuconolactone lyase (decyclizing)
   4-Methylmuconolactone <-> 3-Methyl-cis,cis-hexadienedioate  (unknownCompartment1)
   Genes: COBRAProtein589
   Note: Included by getKEGGModelForOrganism (using HMMs)

11. muconate cycloisomerase
   3-Methyl-cis,cis-hexadienedioate <-> 3-Methylmuconolactone  (unknownCompartment1)
   Genes: COBRAProtein589
   Note: Included by getKEGGModelForOrganism (using HMMs)

12. (R,S)-2-(alpha-hydroxybenzyl)succinyl-CoA hydro-lyase
   H2O + E-Phenylitaconyl-CoA <-> (2S)-[(R)-Hydroxy(phenyl)methyl]succinyl-CoA  (unknownCompartment1)
   Genes: COBRAProtein502 or COBRAProtein516
   Note: Included by getKEGGModelForOrganism (using HMMs)

13. (2S)-[(R)-hydroxy(phenyl)methyl]succinyl-CoA:NAD+ oxidoreductase
   NAD+ + (2S)-[(R)-Hydroxy(phenyl)methyl]succinyl-CoA <-> NADH + H+ + (S)-2-Benzoylsuccinyl-CoA  (unknownCompartment1)
   Genes: COBRAProtein23 or COBRAProtein25 or COBRAProtein26
   Note: Included by getKEGGModelForOrganism (using HMMs)

14. 3-hydroxybenzaldehyde:NAD+ oxidoreductase
   H2O + NAD+ + 3-Hydroxybenzaldehyde <-> NADH + H+ + 3-Hydroxybenzoate  (unknownCompartment1)
   Genes: COBRAProtein85 or COBRAProtein87 or COBRAProtein88 or COBRAProtein89
   Note: Included by getKEGGModelForOrganism (using HMMs)

15. dienelactone hydrolase
   H2O + 3-Chloro-2-methyldienelactone <-> 3-Chloro-2-methylmaleylacetate  (unknownCompartment1)
   Genes: COBRAProtein365
   Note: Included by getKEGGModelForOrganism (using HMMs)

16. dienelactone hydrolase
   H2O + 2-Chloro-5-methyl-cis-dienelactone <-> 2-Chloro-5-methylmaleylacetate  (unknownCompartment1)
   Genes: COBRAProtein365
   Note: Included by getKEGGModelForOrganism (using HMMs)

17. maleylacetate reductase
   NADH + H+ + 2-Chloro-5-methylmaleylacetate <-> NAD+ + Hydrochloric acid + 5-Methylmaleylacetate  (unknownCompartment1)
   Genes: COBRAProtein47
   Note: Included by getKEGGModelForOrganism (using HMMs)

18. maleylacetate reductase
   NADH + H+ + 5-Methylmaleylacetate <-> NAD+ + 2-Methyl-3-oxoadipate  (unknownCompartment1)
   Genes: COBRAProtein47
   Note: Included by getKEGGModelForOrganism (using HMMs)